One subsystem of Path2Models BMID000000141870, a genome-scale metabolic model of Bacillus cellulosilyticus (strain ATCC 21833 / DSM 2522 / FERM P-1141 / JCM 9156 / N-4): 10 reactions and 10 genes.
The model assigns no subsystems; reactions are grouped by the KEGG pathway of their KEGG reaction, so a group may be only a fragment of its pathway. Arrows are two-way because the pipeline did not curate directions.

1. Biotinyl-5'-AMP:apo-[carboxylase] ligase (AMP-forming), EC 6.3.4.10, 6.3.4.11, 6.3.4.15, 6.3.4.9
   H(+) + AMP + Holo-[carboxylase] <=> biotinyl-5'-AMP + Apo-[carboxylase]  (intracellular)
   Genes: Bcell_1902

2. biotin:CoA ligase (AMP-forming), EC 6.2.1.11, 6.3.4.10, 6.3.4.11, 6.3.4.15, 6.3.4.9
   H(+) + ATP + biotin <=> diphosphate(3-) + biotinyl-5'-AMP  (intracellular)
   Genes: Bcell_1902

3. 3-hydroxyglutaryl-[acp]-methyl-ester:NADP+ oxidoreductase, EC 1.1.1.100
   H(+) + NADPH + 3-Ketoglutaryl-[acp] methyl ester <=> NADP(+) + 3-Hydroxyglutaryl-[acp] methyl ester  (intracellular)
   Genes: Bcell_0944 or Bcell_0969 or Bcell_2310 or Bcell_2436 or Bcell_2535 or Bcell_3239

4. 3-hydroxyglutaryl-[acp]-methyl-ester hydro-lyase, EC 4.2.1.59
   H2O + Enoylglutaryl-[acp] methyl ester <=> 3-Hydroxyglutaryl-[acp] methyl ester  (intracellular)
   Genes: Bcell_4040

5. glutaryl-[acp]-methyl-ester:NADP+ oxidoreductase, EC 1.3.1.10
   H(+) + NADPH + Enoylglutaryl-[acp] methyl ester <=> NADP(+) + Glutaryl-[acp] methyl ester  (intracellular)
   Genes: Bcell_2889

6. glutaryl-[acp]-methyl-ester:malonyl-[acyl-carrier protein] C-acyltransferase (decarboxylating), EC 2.3.1.179, 2.3.1.41
   CO(2) + holo-[acyl-carrier protein] + 3-Ketopimeloyl-[acp] methyl ester <=> carboxyacetyl-[acyl-carrier protein] + Glutaryl-[acp] methyl ester  (intracellular)
   Genes: Bcell_2921

7. malonyl-[acyl-carrier protein]-methyl-ester:malonyl-[acyl-carrier protein] C-acyltransferase, EC 2.3.1.179, 2.3.1.41
   CO(2) + holo-[acyl-carrier protein] + 3-Ketoglutaryl-[acp] methyl ester <=> carboxyacetyl-[acyl-carrier protein] + Malonyl-[acp] methyl ester  (intracellular)
   Genes: Bcell_2921

8. 3-hydroxypimeloyl-[acp]-methyl-ester:NADP+ oxidoreductase, EC 1.1.1.100
   H(+) + NADPH + 3-Ketopimeloyl-[acp] methyl ester <=> NADP(+) + 3-Hydroxypimeloyl-[acp] methyl ester  (intracellular)
   Genes: Bcell_0944 or Bcell_0969 or Bcell_2310 or Bcell_2436 or Bcell_2535 or Bcell_3239

9. 3-hydroxypimeloyl-[acp]-methyl-ester hydro-lyase, EC 4.2.1.59
   H2O + Enoylpimeloyl-[acp] methyl ester <=> 3-Hydroxypimeloyl-[acp] methyl ester  (intracellular)
   Genes: Bcell_4040

10. pimelyl-[acyl-carrier protein]-methyl-ester:NADP+ oxidoreductase, EC 1.3.1.10
   H(+) + NADPH + Enoylpimeloyl-[acp] methyl ester <=> Pimelyl-[acyl-carrier protein] methyl ester + NADP(+)  (intracellular)
   Genes: Bcell_2889

Subsystem: Biotin metabolism